ec042 (PaulineGHG/aucomana): L-isoleucine biosynthesis I (from threonine)
Organism: an organism or community that the file does not name
7 reactions and 15 genes.

reaction | equation | compartment | EC | gene rule | PMID
BRANCHED-CHAINAMINOTRANSFERILEU-RXN: branched-chain amino-acid aminotransferase | L-isoleucine + 2-oxoglutarate <-> L-glutamate + (3S)-3-methyl-2-oxopentanoate | cytosol | - | EC042_4148 | -
RXN-15122: threonine dehydratase biosynthetic (threonine deaminase) | L-threonine -> (2Z)-2-aminobut-2-enoate + H2O + H+ | cytosol | - | (EC042_4150) or (EC042_3409) or (EC042_2995) or (EC042_3404) or (EC042_1979) | -
RXN-15121 | (2Z)-2-aminobut-2-enoate -> 2-iminobutanoate | cytosol | - | - | -
RXN-15123 | 2-iminobutanoate + H2O + H+ -> 2-oxobutanoate + ammonium | cytosol | - | - | -
ACETOOHBUTSYN-RXN: 2-aceto-2-hydroxy-butyrate synthase | H+ + pyruvate + 2-oxobutanoate -> (S)-2-aceto-2-hydroxybutanoate + CO2 | cytosol | - | (EC042_4026) or (EC042_0080) or (EC042_4025) or (EC042_0079) or (EC042_4146) or (EC042_4147) or (EC042_4756A) | -
ACETOOHBUTREDUCTOISOM-RXN: ketol-acid reductoisomerase | H+ + (S)-2-aceto-2-hydroxybutanoate + NADPH -> (R)-2,3-dihydroxy-3-methylpentanoate + NADP+ | cytosol | - | EC042_4152 | -
DIHYDROXYMETVALDEHYDRAT-RXN: 2,3-Dihydroxy-3-methylvalerate dehydratase | (R)-2,3-dihydroxy-3-methylpentanoate -> H2O + (3S)-3-methyl-2-oxopentanoate | cytosol | - | EC042_4149 | -

Genes: EC042_4152, EC042_4026, EC042_0080, EC042_4025, EC042_0079, EC042_4146, EC042_4147, EC042_4756A, EC042_4148, EC042_4149, EC042_4150, EC042_3409, EC042_2995, EC042_3404, EC042_1979